Cardiolipin Biosynthesis CL(12:0/16:1(11Z)/18:1(9Z)/26:0) (PW007368)

Organism: Saccharomyces cerevisiae S288C
Source: YMDB

Proteins
Probable 1-acyl-sn-glycerol-3-phosphate acyltransferase (SLC1, YDL052C, P33333); Glycerol-3-phosphate O-acyltransferase 1 (GPT1, YBL011W, P32784); Glycerol-3-phosphate O-acyltransferase 2 (GPT2, YKR067W, P36148); Lysophospholipid acyltransferase (ALE1, YOR175C, Q08548); CDP-diacylglycerol--glycerol-3-phosphate 3-phosphatidyltransferase (PGS1, YCL004W, P25578); Phosphatidate cytidylyltransferase (CDS1, YBR029C, P38221); Cardiolipin synthase (CRD1, YDL142C, Q07560); Lipase 5 (TGL5, YOR081C, Q12043); Lipase 4 (TGL4, YKR089C, P36165); Phosphatidylglycerophosphatase GEP4, mitochondrial (GEP4, YHR100C, P38812); Taz1p (N1NWI7); Cld1p (N1P9W4); Mitochondrial distribution and morphology protein 35 (MDM35, YKL053C-A, O60200); Mitochondrial distribution and morphology protein 10 (MDM10, YAL010C, P18409); Maintenance of mitochondrial morphology protein 1 (MMM1, YLL006W, P41800); Mitochondrial distribution and morphology protein 34 (MDM34, YGL219C, P53083); Phosphatidate cytidylyltransferase, mitochondrial (TAM41, YGR046W, P53230); Protein UPS1, mitochondrial (UPS1, YLR193C, Q05776); Lysophosphatidic acid:oleoyl-CoA acyltransferase 1 (LOA1, YPR139C, Q06508); Mitochondrial distribution and morphology protein 12 (MDM12, YOL009C, Q92328)

Metabolites
Coenzyme A; Glycerol 3-phosphate; Pyrophosphate; LPA(16:0/0:0); Cytidine triphosphate; Palmityl-CoA; Dihydroxyacetone phosphate; Cytidine monophosphate; NADPH; NADP; hexadec-2-enoyl-CoA; palmitoyl-CoA; hydron; water; phosphate; PA(16:0/16:1(9Z)); CL(12:0/16:1(11Z)/18:1(9Z)/26:0); 1-MLCL(0:0/16:0/16:0/16:0); 2-MLCL(16:0/16:0/16:0/0:0); CDP-DG(12:0/16:1(11Z)); CDP-DG(18:1(9Z)/26:0); PA(12:0/16:1(11Z)); PGP(16:0/16:0); PG(16:0/16:0); Glycerone phosphate

Reactions of these enzymes among the pathway's metabolites
1. PA(12:0/16:1(11Z)) + Hydrogen Ion + Cytidine triphosphate => Pyrophosphate + CDP-DG(12:0/16:1(11Z)); enzyme: Phosphatidate cytidylyltransferase (CDS1), Phosphatidate cytidylyltransferase, mitochondrial (TAM41)
2. CDP-DG(12:0/16:1(11Z)) + Glycerol 3-phosphate => PGP(16:0/16:0) + Hydrogen Ion + Cytidine monophosphate; enzyme: CDP-diacylglycerol--glycerol-3-phosphate 3-phosphatidyltransferase (PGS1)
3. PGP(16:0/16:0) + water => phosphate + PG(16:0/16:0); enzyme: Phosphatidylglycerophosphatase GEP4, mitochondrial (GEP4)
4. PG(16:0/16:0) + CDP-DG(18:1(9Z)/26:0) => Cytidine monophosphate + Hydrogen Ion + CL(12:0/16:1(11Z)/18:1(9Z)/26:0); enzyme: Cardiolipin synthase (CRD1)
5. CL(12:0/16:1(11Z)/18:1(9Z)/26:0) => 1-MLCL(0:0/16:0/16:0/16:0); enzyme: Cld1p (N1P9W4)
6. 2-MLCL(16:0/16:0/16:0/0:0) => CL(12:0/16:1(11Z)/18:1(9Z)/26:0); enzyme: Taz1p (N1NWI7)